Path2Models BMID000000141974: Biosynthesis of type II polyketide products
Organism: Tolumonas auensis (strain DSM 9187 / TA4)
1 reaction and 4 genes.
The model assigns no subsystems; reactions are grouped by the KEGG pathway of their KEGG reaction, so a group may be only a fragment of its pathway. Arrows are two-way because the pipeline did not curate directions.

1. FMNH2:NAD+ oxidoreductase (MNXR55427_i), EC 1.5.1.-, 1.5.1.29, 1.5.1.39, 1.5.1.41, 1.5.1.42
   2 H(+) + NADH(2-) + flavin mononucleotide <-> FMNH2 + NAD(+)  (intracellular)
   Genes: Tola_2976 or MetaCyc_GHEF_1546_MONOMER or MetaCyc_GHEF_1825_MONOMER or MetaCyc_GHEF_3276_MONOMER
   KEGG R05705